One subsystem of GCA_001314995.1 (dienerlab/2026_strain_course), a genome-scale metabolic model of an organism or community that the file does not name: 4 reactions and 4 genes.

1. (R)-Methylmalonyl-CoA CoA-carbonylmutase, EC 5.4.99.2
   L-methylmalonyl-CoA <=> Succinyl-CoA  (cytosol)
   Genes: CP012938_1_2107

2. Propanoyl-CoA:carbon-dioxide ligase (ADP-forming), EC 6.4.1.3
   ATP + H2CO3 + Propionyl-CoA => H+ + ADP + Phosphate + D-methylmalonyl-CoA  (cytosol)
   Genes: CP012938_1_1467 or CP012938_1_1737 or CP012938_1_1904

3. Methylmalonyl-CoA epimerase, EC 5.1.99.1
   L-methylmalonyl-CoA <=> D-methylmalonyl-CoA  (cytosol)

4. butanoyl-CoA:carbon-dioxide ligase (ADP-forming), EC 6.4.1.3
   4 H+ + ATP + H2CO3 + Butyryl-CoA => ADP + Phosphate + Ethylmalonyl-CoA  (cytosol)
   Genes: CP012938_1_1467 or CP012938_1_1737 or CP012938_1_1904

Subsystem: propanoyl CoA degradation I